AGORA2 Enterococcus faecalis B3053: Heme synthesis
Organism: Enterococcus faecalis B3053
7 reactions and 2 genes.

1. Ferrochelatase, Cytosol
   Fe2+ + Protoporphyrin => 2 H+ + Protoheme  (cytosol)
   Genes: SAQ_RS15675
   MetaNetX MNXR70157

2. glutamate-1-semialdehyde aminotransferase, EC 5.4.3.8
   L-Glutamate 1-semialdehyde <=> 5-Amino-4-oxopentanoate  (cytosol)
   MetaNetX MNXR2422

3. Porphobilinogen Synthase, EC 4.2.1.24
   2 5-Amino-4-oxopentanoate => 2 H2O + H+ + Porphobilinogen  (cytosol)
   Rhea 24067; KEGG R00036; MetaNetX MNXR103095

4. Hydroxymethylbilane Synthase, EC 2.5.1.61, 4.3.1.8
   H2O + 4 Porphobilinogen => Hydroxymethylbilane + 4 Ammonium  (cytosol)
   Rhea 13188; KEGG R00084; MetaNetX MNXR100658

5. Uroporphyrinogen-Iii Synthase, EC 4.2.1.75
   Hydroxymethylbilane => H2O + Uroporphyrinogen III  (cytosol)
   KEGG R03165; MetaNetX MNXR105139

6. Uroporphyrinogen Decarboxylase (Uroporphyrinogen Iii), EC 4.1.1.37
   4 H+ + Uroporphyrinogen III => 4 CO2 + Coproporphyrinogen III  (cytosol)
   KEGG R03197; MetaNetX MNXR105140

7. Coproporphyrinogen Oxidase (O2 Required), EC 1.3.3.3
   Coproporphyrinogen III + 2 H+ + O2 => 2 CO2 + 2 H2O + Protoporphyrinogen IX  (cytosol)
   Genes: SAQ_RS12415
   Rhea 18260; KEGG R03220; MetaNetX MNXR96880